Organism: Homo sapiens
Category: Metabolic

Reactions:
1. NADH + Dihydroxyacetone phosphate + Hydrogen Ion => NAD + Glycerol 3-phosphate; catalyst: Glycerol-3-phosphate dehydrogenase [NAD(+)], cytoplasmic (GPD1)
2. Arachidonyl-CoA + Glycerol 3-phosphate => Coenzyme A + LPA(20:4(5Z,8Z,11Z,14Z)/0:0); catalyst: Glycerol-3-phosphate acyltransferase 1, mitochondrial (GPAM)
3. LPA(20:4(5Z,8Z,11Z,14Z)/0:0) + Arachidonyl-CoA => Coenzyme A + PA(20:4(5Z,8Z,11Z,14Z)/20:4(5Z,8Z,11Z,14Z)); catalyst: 1-acyl-sn-glycerol-3-phosphate acyltransferase alpha (AGPAT1)
4. Water + PA(20:4(5Z,8Z,11Z,14Z)/20:4(5Z,8Z,11Z,14Z)) => Phosphate + DG(20:4(5Z,8Z,11Z,14Z)/20:4(5Z,8Z,11Z,14Z)/0:0); catalyst: Phosphatidate phosphatase LPIN1 (LPIN1)
5. Eicosatetraenoyl-CoA + DG(20:4(5Z,8Z,11Z,14Z)/20:4(5Z,8Z,11Z,14Z)/0:0) => Coenzyme A + TG(20:4(5Z,8Z,11Z,14Z)/20:4(5Z,8Z,11Z,14Z)/20:4(8Z,11Z,14Z,17Z)); catalyst: Diacylglycerol O-acyltransferase 1 (DGAT1)

Linked pathways:
Glycolysis via Dihydroxyacetone phosphate

Proteins:
Glycerol-3-phosphate acyltransferase 1, mitochondrial (GPAM, Q9HCL2); Glycerol-3-phosphate dehydrogenase [NAD(+)], cytoplasmic (GPD1, P21695); 1-acyl-sn-glycerol-3-phosphate acyltransferase alpha (AGPAT1, Q99943); Diacylglycerol O-acyltransferase 1 (DGAT1, O75907); Phosphatidate phosphatase LPIN1 (LPIN1, Q14693)

Metabolites:
Arachidonyl-CoA; Coenzyme A; DG(20:4(5Z,8Z,11Z,14Z)/20:4(5Z,8Z,11Z,14Z)/0:0); Dihydroxyacetone phosphate; Eicosatetraenoyl-CoA; Glycerol 3-phosphate; Hydrogen Ion; LPA(20:4(5Z,8Z,11Z,14Z)/0:0); NAD; NADH; PA(20:4(5Z,8Z,11Z,14Z)/20:4(5Z,8Z,11Z,14Z)); Phosphate; TG(20:4(5Z,8Z,11Z,14Z)/20:4(5Z,8Z,11Z,14Z)/20:4(8Z,11Z,14Z,17Z)); Water

Description:
A triglyceride (TG, triacylglycerol, TAG, or triacylglyceride) is an ester derived from glycerol and three fatty acids. Triglycerides are the main constituents of body fat in humans and other animals, as well as vegetable fat. They are also present in the blood to enable the bidirectional transference of adipose fat and blood glucose from the liver, and are a major component of human skin oils. (Wikipedia) De novo biosynthesis of triglycerides is also known as the phosphatidic acid pathway, and it is mainly associated with the liver and adipose tissue. All membrane-localized enzymes are coloured dark green in the image. First, dihydroxyacetone phosphate (or glycerone phosphate) from glycolysis is used by the cytosolic enzyme glycerol-3-phosphate dehydrogenase [NAD(+)] to synthesize sn-glycerol 3-phosphate. Second, the mitochondrial outer membrane enzyme glycerol-3-phosphate acyltransferase esterifies an acyl-group to the sn-1 position of sn-glycerol 3-phosphate to form 1-acyl-sn-glycerol 3-phosphate (lysophosphatidic acid or LPA). The next three steps are localized to the endoplasmic reticulum membrane. The enzyme 1-acyl-sn-glycerol-3-phosphate acyltransferase converts LPA into phosphatidic acid (1,2-diacyl-sn-glycerol 3-phosphate) by esterifying an acyl-group to the sn-2 position of the glycerol backbone. Next, magnesium-dependent phosphatidate phosphatase catalyzes the conversion of phosphatidic acid into diacylglycerol. Last, the enzyme diacylglycerol O-acyltransferase synthesizes triacylglycerol from diacylglycerol and a fatty acyl-CoA.

References:
PMID 18238778, PMID 21873652, PMID 16214399, PMID 8944226, PMID 24549054, PMID 7772607, PMID 14702039, PMID 17974005

Pathway: De Novo Triacylglycerol Biosynthesis TG(20:4(5Z,8Z,11Z,14Z)/20:4(5Z,8Z,11Z,14Z)/20:4(8Z,11Z,14Z,17Z)) (SMP0024882, PW025757)